Benzoate degradation in Burkholderia pseudomallei K96243
Subsystem of KBase model GCF_000011545.1, a genome-scale metabolic model of Burkholderia pseudomallei K96243. It holds 10 reactions and 14 genes.
The model file names no subsystems; reactions are grouped by the subsystem or pathway that their identifiers have in BiGG, VMH, KEGG or MetaCyc, so a group may be only a fragment of its pathway.

1. (S)-3-Hydroxybutanoyl-CoA:NADP+ oxidoreductase (rxn01452_c0), EC 1.1.1.157
   NADP + (S)-3-Hydroxybutyryl-CoA <=> NADPH + H+ + Acetoacetyl-CoA  (cytosol)
   Genes: BPSS0568

2. benzoate 1,2-dioxygenase (rxn03897_c0), EC 1.14.12.10
   NADH + O2 + H+ + Benzoate => NAD + cis-1,2-dihydroxybenzoate  (cytosol)
   Genes: BPSS1904 or BPSS1903

3. (1R,6S)-1,6-dihydroxycyclohexa-2,4-diene-1-carboxylate:NAD+ oxidoreductase (decarboxylating) (rxn00584_c0), EC 1.3.1.25
   NAD + cis-1,2-dihydroxybenzoate => NADH + CO2 + Catechol  (cytosol)
   Genes: BPSS1906

4. Catechol:oxygen 1,2-oxidoreductase(decyclizing) (rxn00588_c0), EC 1.13.11.1
   O2 + Catechol => 2 H+ + cis,cis-Muconate  (cytosol)
   Genes: BPSS1892

5. Protocatechuate:oxygen 3,4-oxidoreductase (decyclizing) (rxn01192_c0), EC 1.13.11.3
   O2 + Protocatechuate => 2 H+ + 3-Carboxy-cis,cis-muconate  (cytosol)
   Genes: BPSS1301 or BPSS1300

6. 2-Carboxy-2,5-dihydro-5-oxofuran-2-acetate lyase (decyclizing) (rxn02369_c0), EC 5.5.1.2
   4-Carboxymuconolactone <=> H+ + 3-Carboxy-cis,cis-muconate  (cytosol)
   Genes: BPSS0045

7. 4-Carboxymuconolactone carboxy-lyase (rxn02483_c0), EC 4.1.1.44
   H+ + 4-Carboxymuconolactone => CO2 + 3-oxoadipate-enol-lactone  (cytosol)
   Genes: BPSL1488 and BPSS0939 and BPSS0047

8. 4-Carboxymethylbut-3-en-4-olide enol-lactonohydrolase (rxn02144_c0), EC 3.1.1.24
   H2O + 3-oxoadipate-enol-lactone => H+ + 3-Oxoadipate  (cytosol)
   Genes: BPSL1644 and BPSS0046

9. 4-oxalocrotonate tautomerase (rxn02788_c0), EC 5.3.2.-, 5.3.2.6
   2-Hydroxymuconate => 4-Oxalocrotonate  (cytosol)
   Genes: BPSS1791

10. rxn03898 (rxn03898_c0), EC 1.14.12.10
   NADPH + O2 + H+ + Benzoate => NADP + cis-1,2-dihydroxybenzoate  (cytosol)
   Genes: BPSS1904 or BPSS1903

Genes: BPSS0568, BPSS1906, BPSS1892, BPSS1904, BPSS1903, BPSS1301, BPSS1300, BPSL1488, BPSS0939, BPSS0047, BPSS0045, BPSL1644, BPSS0046, BPSS1791